blankName (saracardoso/Metabolic_Models): Pentose and glucuronate interconversions
Organism: Homo sapiens
15 reactions and 13 genes.

- D-xylose + H+ + NADPH <=> NADP+ + xylitol in the cytosol. MAR04592 (EC 1.1.1.21), encoded by AKR1B1 or AKR1B10.
- NAD+ + xylitol => H+ + L-xylulose + NADH in the cytosol. MAR04591 (EC 1.1.1.15), encoded by PECR or MECR. PMID 13373783.
- H+ + L-xylulose + NADPH => NADP+ + xylitol in the cytosol. MAR04590 (EC 1.1.1.10), encoded by DCXR. PMID 28341, 4397414, 6821187.
- NAD+ + xylitol => D-xylulose + H+ + NADH in the cytosol. MAR04593 (EC 1.1.1.9), encoded by SORD.
- ADP + D-xylulose-5-phosphate + H+ <=> ATP + D-xylulose in the cytosol. MAR04595 (EC 2.7.1.17), encoded by XYLB.
- H+ + L-xylulose + NADH => L-arabitol + NAD+ in the cytosol. MAR08342, no gene assigned. Closed in the default model.
- 3-dehydro-L-gulonate + H+ <=> CO2 + L-xylulose in the cytosol. MAR08353, no gene assigned.
- H+ + L-arabinose + NADPH => L-arabitol + NADP+ in the cytosol. MAR08341 (EC 1.1.1.21, 1.1.1.2), encoded by AKR7A2 or AKR1B1 or AKR1A1.
- glucuronate + H+ + NADPH <=> L-gulonate + NADP+ in the endoplasmic reticulum. MAR08344, encoded by AKR1A1.
- 3-dehydro-L-gulonate + H+ + NADH <=> L-gulonate + NAD+ in the cytosol. MAR08352, encoded by CRYL1.
- glucuronate + H+ + NADPH <=> L-gulonate + NADP+ in the cytosol. MAR06537 (EC 1.1.1.2), encoded by AKR1A1. PMID 1748675.
- ATP + D-ribulose => ADP + H+ + ribulose-5-phosphate in the cytosol. MAR08726, encoded by RBKS.
- H2O + UDP-glucuronate => D-glucuronate 1-phosphate + 2 H+ + UMP in the cytosol. MAR08727 (EC 2.4.1.117), encoded by ALG5.
- D-glucuronate 1-phosphate + H2O => glucuronate + Pi in the cytosol. MAR08728, no gene assigned.
- H2O + UDP-glucuronate => glucuronate + H+ + UDP in the cytosol. MAR08729 (EC 4.1.1.35), encoded by UXS1.